Glycine and Serine Metabolism in Holdemania massiliensis AP2
Subsystem of EMBL GEMs Holdemania massiliensis AP2, a genome-scale metabolic model of Holdemania massiliensis AP2. It holds 9 reactions and 9 genes.
The model file names no subsystems; reactions are grouped by the subsystem or pathway that their identifiers have in BiGG, VMH, KEGG or MetaCyc, so a group may be only a fragment of its pathway.

1. D-serine dehydrogenase
   NADP+ + D-Serine <-> 2-Aminomalonate semialdehyde + H+ + NADPH  (cytosol)
   Genes: WP_020223912.1

2. L-serine dehydrogenase, EC 1.1.1.276
   NADP+ + L-Serine <-> 2-Aminomalonate semialdehyde + H+ + NADPH  (cytosol)
   Genes: WP_020223912.1

3. Glycine hydroxymethyltransferase, reversible, EC 2.1.2.1
   L-Serine + 5,6,7,8-Tetrahydrofolate <-> Glycine + H2O + 5,10-Methylenetetrahydrofolate  (cytosol)
   Genes: WP_020225103.1

4. Glycine C-acetyltransferase, EC 2.3.1.37
   Acetyl-CoA + Glycine <-> L-2-Amino-3-oxobutanoate + CoA  (cytosol)
   Genes: WP_020226142.1

5. Glycerate kinase, EC 2.7.1.31
   ATP + (R)-Glycerate -> D-Glycerate 2-phosphate + ADP + H+  (cytosol)
   Genes: WP_020224674.1

6. Phosphoglycerate dehydrogenase, EC 1.1.1.95
   3-Phospho-D-glycerate + NAD+ -> 3-Phosphohydroxypyruvate + H+ + NADH  (cytosol)
   Genes: WP_020224557.1 or WP_020224816.1

7. Phosphoserine transaminase, EC 2.6.1.52
   3-Phosphohydroxypyruvate + L-Glutamate -> 2-Oxoglutarate + O-Phospho-L-serine  (cytosol)
   Genes: WP_020224558.1

8. L-serine deaminase, EC 4.3.1.19
   L-Serine -> Ammonium + Pyruvate  (cytosol)
   Genes: WP_020223506.1

9. L-threonine dehydrogenase, EC 1.1.1.103
   NAD+ + L-Threonine -> L-2-Amino-3-oxobutanoate + H+ + NADH  (cytosol)
   Genes: tdh

Genes: WP_020223912.1, WP_020225103.1, WP_020226142.1, WP_020224674.1, WP_020224557.1, WP_020224816.1, WP_020224558.1, WP_020223506.1, tdh